Path2Models BMID000000142418: Glucosinolate biosynthesis
Organism: Helicobacter cetorum (strain ATCC BAA-540 / MIT 99-5656)
3 reactions and 1 gene.
The model assigns no subsystems; reactions are grouped by the KEGG pathway of their KEGG reaction, so a group may be only a fragment of its pathway. Arrows are two-way because the pipeline did not curate directions.

- 3-methyl-2-oxobutanoate + L-glutamate <=> L-valine zwitterion + 2-oxoglutarate in the intracellular. L-Valine:2-oxoglutarate aminotransferase (EC 2.6.1.42, 2.6.1.6), encoded by HCD_04675.
- 2-oxoglutarate + L-isoleucine zwitterion <=> (S)-3-methyl-2-oxovalerate + L-glutamate in the intracellular. L-Isoleucine:2-oxoglutarate aminotransferase (EC 2.6.1.42, 2.6.1.67), encoded by HCD_04675.
- 4-methyl-2-oxopentanoate + L-glutamate <=> L-leucine zwitterion + 2-oxoglutarate in the intracellular. L-Leucine:2-oxoglutarate aminotransferase (EC 2.6.1.42, 2.6.1.6, 2.6.1.67), encoded by HCD_04675.